# Microbial metabolism in diverse environments - Moraxella nasicaprae
KEGG pathway mnc01120
Organism: Moraxella nasicaprae (Prokaryotes > Bacteria > other Gammaproteobacteria > Moraxella)
Projected from a reference pathway through KEGG orthologs, so not all of it need apply to this organism.
Class: Pathway map

Reductive pentose phosphate cycle (Calvin cycle) (module M00165, partly present):
(1) CO2 + D-Ribulose 1,5-bisphosphate <=> 3-Phospho-D-glycerate. Reaction R00024. No gene is listed for this step.
(2) 3-Phospho-D-glycerate <=> 3-Phospho-D-glyceroyl phosphate. ATP + 3-Phospho-D-glycerate <=> ADP + 3-Phospho-D-glyceroyl phosphate (R01512, EC 2.7.2.3). Catalysed by phosphoglycerate kinase: LU297_09595.
(3) 3-Phospho-D-glyceroyl phosphate <=> D-Glyceraldehyde 3-phosphate. D-Glyceraldehyde 3-phosphate + Orthophosphate + NAD+ <=> 3-Phospho-D-glyceroyl phosphate + NADH + H+ (R01061, EC 1.2.1.12). Catalysed by glyceraldehyde 3-phosphate dehydrogenase (phosphorylating): LU297_01235, LU297_02600.
(4) D-Glyceraldehyde 3-phosphate <=> Glycerone phosphate (R01015, EC 5.3.1.1). Catalysed by triosephosphate isomerase (TIM): tpiA (LU297_05880).
(5) D-Glyceraldehyde 3-phosphate + Glycerone phosphate <=> D-Fructose 1,6-bisphosphate. D-Fructose 1,6-bisphosphate <=> Glycerone phosphate + D-Glyceraldehyde 3-phosphate (R01068, EC 4.1.2.13). Catalysed by fructose-bisphosphate aldolase, class II: fba (LU297_09605).
(6) D-Fructose 1,6-bisphosphate <=> D-Fructose 6-phosphate. D-Fructose 1,6-bisphosphate + H2O <=> D-Fructose 6-phosphate + Orthophosphate (R00762, EC 3.1.3.11). Catalysed by fructose-1,6-bisphosphatase I: LU297_06475.
(7) D-Fructose 6-phosphate + D-Glyceraldehyde 3-phosphate <=> D-Erythrose 4-phosphate + D-Xylulose 5-phosphate (R01067, EC 2.2.1.1). Catalysed by transketolase: tkt (LU297_07245).
(8) D-Erythrose 4-phosphate + Glycerone phosphate <=> Sedoheptulose 1,7-bisphosphate. Sedoheptulose 1,7-bisphosphate <=> Glycerone phosphate + D-Erythrose 4-phosphate (R01829, EC 4.1.2.13). Catalysed by fructose-bisphosphate aldolase, class II: fba.
(9) From the product of step 7: D-Erythrose 4-phosphate + D-Fructose 6-phosphate <=> Sedoheptulose 7-phosphate + D-Glyceraldehyde 3-phosphate. Reaction R08575. No gene is listed for this step.
(10) From the product of step 8: Sedoheptulose 1,7-bisphosphate <=> Sedoheptulose 7-phosphate. Reaction R01845. No gene is listed for this step.
(11) Sedoheptulose 7-phosphate + D-Glyceraldehyde 3-phosphate <=> D-Ribose 5-phosphate + D-Xylulose 5-phosphate (R01641, EC 2.2.1.1). Catalysed by transketolase: tkt.
(12) D-Ribose 5-phosphate <=> D-Ribulose 5-phosphate (R01056, EC 5.3.1.6). Catalysed by ribose 5-phosphate isomerase A: rpiA (LU297_00545).
(13) From the product of step 11: D-Xylulose 5-phosphate <=> D-Ribulose 5-phosphate. D-Ribulose 5-phosphate <=> D-Xylulose 5-phosphate (R01529, EC 5.1.3.1). Catalysed by ribulose-phosphate 3-epimerase: rpe (LU297_09460).
(14) D-Ribulose 5-phosphate <=> D-Ribulose 1,5-bisphosphate. Reaction R01523. No gene is listed for this step.

Pentose phosphate pathway (Pentose phosphate cycle) (module M00004, partly present):
(1) beta-D-Glucose 6-phosphate <=> D-Glucono-1,5-lactone 6-phosphate. Reaction R02736 or R10907. No gene is listed for this step.
(2) D-Glucono-1,5-lactone 6-phosphate <=> 6-Phospho-D-gluconate. Reaction R02035. No gene is listed for this step.
(3) 6-Phospho-D-gluconate <=> D-Ribulose 5-phosphate. Reaction R01528 or R10221. No gene is listed for this step.
(4) D-Ribulose 5-phosphate <=> D-Xylulose 5-phosphate. Reaction R01529 (rpe), as in step 13 of module M00165.
(5) From the product of step 3: D-Ribulose 5-phosphate <=> D-Ribose 5-phosphate. Reaction R01056 (rpiA), as in step 12 of module M00165.
(6) D-Ribose 5-phosphate + D-Xylulose 5-phosphate <=> Sedoheptulose 7-phosphate + D-Glyceraldehyde 3-phosphate. Reaction R01641 (tkt), as in step 11 of module M00165.
(7) Sedoheptulose 7-phosphate + D-Glyceraldehyde 3-phosphate <=> D-Erythrose 4-phosphate + D-Fructose 6-phosphate. Reaction R08575. No gene is listed for this step.
(8) D-Erythrose 4-phosphate + D-Xylulose 5-phosphate <=> D-Fructose 6-phosphate + D-Glyceraldehyde 3-phosphate. Reaction R01067 (tkt), as in step 7 of module M00165.
(9) D-Fructose 6-phosphate <=> alpha-D-Glucose 6-phosphate. alpha-D-Glucose 6-phosphate <=> D-Fructose 6-phosphate (R13199, EC 5.3.1.9). Catalysed by glucose-6-phosphate isomerase: pgi (LU297_05680).
(10) alpha-D-Glucose 6-phosphate <=> beta-D-Glucose 6-phosphate (R02739, EC 5.3.1.9). Catalysed by glucose-6-phosphate isomerase: pgi.

Methylcitrate cycle (module M00982, partly present):
(1) Oxaloacetate + Propanoyl-CoA <=> 2-Methylcitrate. Reaction R00931. No gene is listed for this step.
(2) 2-Methylcitrate <=> 2-Methyl-trans-aconitate. Reaction R11263. No gene is listed for this step.
(3) 2-Methyl-trans-aconitate <=> (Z)-But-2-ene-1,2,3-tricarboxylate. Reaction R11264. No gene is listed for this step.
(4) (Z)-But-2-ene-1,2,3-tricarboxylate <=> (2S,3R)-3-Hydroxybutane-1,2,3-tricarboxylate. (2S,3R)-3-Hydroxybutane-1,2,3-tricarboxylate <=> (Z)-But-2-ene-1,2,3-tricarboxylate + H2O (R04425, EC 4.2.1.99). Catalysed by aconitate hydratase 2 / 2-methylisocitrate dehydratase: LU297_07185.
(5) (2S,3R)-3-Hydroxybutane-1,2,3-tricarboxylate <=> Succinate. (2S,3R)-3-Hydroxybutane-1,2,3-tricarboxylate <=> Pyruvate + Succinate (R00409, EC 4.1.3.30). Catalysed by isocitrate/methylisocitrate lyase: LU297_06400.
(6) Succinate <=> Fumarate. Quinone + Succinate <=> Hydroquinone + Fumarate (R02164, EC 1.3.5.1). Catalysed by succinate dehydrogenase flavoprotein subunit: sdhA (LU297_05410); succinate dehydrogenase iron-sulfur subunit: LU297_05415; succinate dehydrogenase cytochrome b subunit: sdhC (LU297_05400); succinate dehydrogenase membrane anchor subunit: sdhD (LU297_05405).
(7) Fumarate <=> (S)-Malate. (S)-Malate <=> Fumarate + H2O (R01082, EC 4.2.1.2). Catalysed by fumarate hydratase, class I: LU297_05990; fumarate hydratase, class II: fumC (LU297_08620).
(8) (S)-Malate <=> Oxaloacetate. (S)-Malate + NAD+ <=> Oxaloacetate + NADH + H+ (R00342, EC 1.1.1.37). Catalysed by malate dehydrogenase: LU297_07610. Alternatively: (S)-Malate + Quinone <=> Oxaloacetate + Hydroquinone (R00361, EC 1.1.5.4). Catalysed by malate dehydrogenase (quinone): mqo (LU297_03830).

Ectoine biosynthesis, aspartate => ectoine (module M00033, partly present):
(1) L-Aspartate <=> 4-Phospho-L-aspartate. ATP + L-Aspartate <=> ADP + 4-Phospho-L-aspartate (R00480, EC 2.7.2.4). Catalysed by aspartate kinase: LU297_08790.
(2) 4-Phospho-L-aspartate <=> L-Aspartate 4-semialdehyde. L-Aspartate 4-semialdehyde + Orthophosphate + NADP+ <=> 4-Phospho-L-aspartate + NADPH + H+ (R02291, EC 1.2.1.11). Catalysed by aspartate-semialdehyde dehydrogenase: asd (LU297_08750).
(3) L-Aspartate 4-semialdehyde <=> L-2,4-Diaminobutanoate. L-Glutamate + L-Aspartate 4-semialdehyde <=> 2-Oxoglutarate + L-2,4-Diaminobutanoate (R06977, EC 2.6.1.76). Catalysed by diaminobutyrate-2-oxoglutarate transaminase: LU297_07000.
(4) L-2,4-Diaminobutanoate <=> N(gamma)-Acetyldiaminobutyrate. Reaction R06978. No gene is listed for this step.
(5) N(gamma)-Acetyldiaminobutyrate <=> Ectoine. Reaction R06979. No gene is listed for this step.

Further reactions:
* Acetyl-CoA <=> Malonyl-CoA. ATP + Acetyl-CoA + HCO3- <=> ADP + Orthophosphate + Malonyl-CoA (R00742, EC 6.4.1.2). Catalysed by acetyl-CoA carboxylase, biotin carboxylase subunit: accC (LU297_00005); acetyl-CoA carboxylase carboxyl transferase subunit alpha: LU297_03665; acetyl-CoA carboxylase carboxyl transferase subunit beta: accD (LU297_01835); acetyl-CoA carboxylase biotin carboxyl carrier protein: accB (LU297_10005).
* 3-Hydroxypropionyl-CoA <=> Propenoyl-CoA. 3-Hydroxypropionyl-CoA <=> Propenoyl-CoA + H2O (R03045, EC 4.2.1.17). Catalysed by 3-hydroxyacyl-CoA dehydrogenase / enoyl-CoA hydratase / 3-hydroxybutyryl-CoA epimerase / enoyl-CoA isomerase: fadB (LU297_05835).
* Crotonoyl-CoA <=> (S)-3-Hydroxybutanoyl-CoA. (S)-3-Hydroxybutanoyl-CoA <=> Crotonoyl-CoA + H2O (R03026, EC 4.2.1.17). Catalysed by 3-hydroxyacyl-CoA dehydrogenase / enoyl-CoA hydratase / 3-hydroxybutyryl-CoA epimerase / enoyl-CoA isomerase: fadB.
* (S)-3-Hydroxybutanoyl-CoA <=> Acetoacetyl-CoA. (S)-3-Hydroxybutanoyl-CoA + NAD+ <=> Acetoacetyl-CoA + NADH + H+ (R01975, EC 1.1.1.35). Catalysed by 3-hydroxyacyl-CoA dehydrogenase / enoyl-CoA hydratase / 3-hydroxybutyryl-CoA epimerase / enoyl-CoA isomerase: fadB.
* Acetoacetyl-CoA <=> Acetyl-CoA. 2 Acetyl-CoA <=> CoA + Acetoacetyl-CoA (R00238, EC 2.3.1.16, 2.3.1.9). Catalysed by acetyl-CoA C-acetyltransferase: LU297_00735, LU297_01665; acetyl-CoA acyltransferase: fadA (LU297_05840).
* Pyruvate <=> Phosphoenolpyruvate. ATP + Pyruvate + H2O <=> AMP + Phosphoenolpyruvate + Orthophosphate (R00199, EC 2.7.9.2). Catalysed by pyruvate, water dikinase: ppsA (LU297_09010).
* 2-Oxoglutarate <=> Isocitrate. Isocitrate + NADP+ <=> 2-Oxoglutarate + CO2 + NADPH + H+ (R00267, EC 1.1.1.42). Catalysed by isocitrate dehydrogenase: LU297_07515.
* Isocitrate <=> cis-Aconitate. Isocitrate <=> cis-Aconitate + H2O (R01900, EC 4.2.1.3). Catalysed by aconitate hydratase 2 / 2-methylisocitrate dehydratase: LU297_07185.
* cis-Aconitate <=> Citrate. Citrate <=> cis-Aconitate + H2O (R01325, EC 4.2.1.3). Catalysed by aconitate hydratase 2 / 2-methylisocitrate dehydratase: LU297_07185.
* Oxaloacetate + Acetyl-CoA <=> Citrate. Citrate + CoA <=> Acetyl-CoA + H2O + Oxaloacetate (R00351, EC 2.3.3.1). Catalysed by citrate synthase: gltA (LU297_05390).
* Isocitrate <=> Oxalosuccinate. Isocitrate + NADP+ <=> Oxalosuccinate + NADPH + H+ (R01899, EC 1.1.1.42). Catalysed by isocitrate dehydrogenase: LU297_07515.
* Oxalosuccinate <=> 2-Oxoglutarate. Oxalosuccinate <=> 2-Oxoglutarate + CO2 (R00268, EC 1.1.1.42). Catalysed by isocitrate dehydrogenase: LU297_07515.
* 2-Oxoglutarate <=> L-Glutamate. L-Glutamate + NADP+ + H2O <=> 2-Oxoglutarate + Ammonia + NADPH + H+ (R00248, EC 1.4.1.4). Catalysed by glutamate dehydrogenase (NADP+): gdhA (LU297_02910).
* 5-Oxopentanoate <=> Glutarate. 5-Oxopentanoate + NAD+ + H2O <=> Glutarate + NADH + H+ (R02401, EC 1.2.1.20). Catalysed by succinate-semialdehyde dehydrogenase / glutarate-semialdehyde dehydrogenase: LU297_03295.
* L-Lysine <=> D-Lysine (R00460, EC 5.1.1.10). Catalysed by amino-acid racemase: alr (LU297_00400).
* Glycine <=> L-Serine. 5,10-Methylenetetrahydrofolate + Glycine + H2O <=> Tetrahydrofolate + L-Serine (R00945, EC 2.1.2.1). Catalysed by glycine hydroxymethyltransferase: LU297_06390.
* Hydroxypyruvate <=> D-Glycerate. D-Glycerate + NAD+ <=> Hydroxypyruvate + NADH + H+ (R01388, EC 1.1.1.29). Catalysed by glycerate dehydrogenase: LU297_06515.
* 2-Phospho-D-glycerate <=> Phosphoenolpyruvate. 2-Phospho-D-glycerate <=> Phosphoenolpyruvate + H2O (R00658, EC 4.2.1.11). Catalysed by enolase 1/2/3: eno (LU297_02505).
* 5-Carboxy-2-pentenoyl-CoA <=> (3S)-3-Hydroxyadipyl-CoA. 5-Carboxy-2-pentenoyl-CoA + H2O <=> (3S)-3-Hydroxyadipyl-CoA (R06942, EC 4.2.1.17). Catalysed by 3-hydroxyacyl-CoA dehydrogenase / enoyl-CoA hydratase / 3-hydroxybutyryl-CoA epimerase / enoyl-CoA isomerase: fadB.
* (3S)-3-Hydroxyadipyl-CoA <=> 3-Oxoadipyl-CoA. (3S)-3-Hydroxyadipyl-CoA + NAD+ <=> 3-Oxoadipyl-CoA + NADH + H+ (R06941, EC 1.1.1.35). Catalysed by 3-hydroxyacyl-CoA dehydrogenase / enoyl-CoA hydratase / 3-hydroxybutyryl-CoA epimerase / enoyl-CoA isomerase: fadB.
* 3-Oxoadipyl-CoA <=> Succinyl-CoA. Succinyl-CoA + Acetyl-CoA <=> CoA + 3-Oxoadipyl-CoA (R00829, EC 2.3.1.16). Catalysed by acetyl-CoA acyltransferase: fadA.
* Acetate <=> Acetyl phosphate. ATP + Acetate <=> ADP + Acetyl phosphate (R00315, EC 2.7.2.1). Catalysed by acetate kinase: LU297_03155.
* 10-Formyltetrahydrofolate <=> 5,10-Methenyltetrahydrofolate. 5,10-Methenyltetrahydrofolate + H2O <=> 10-Formyltetrahydrofolate + H+ (R01655, EC 3.5.4.9). Catalysed by methylenetetrahydrofolate dehydrogenase (NADP+) / methenyltetrahydrofolate cyclohydrolase: folD (LU297_01620).
* 5,10-Methenyltetrahydrofolate <=> 5,10-Methylenetetrahydrofolate. 5,10-Methylenetetrahydrofolate + NADP+ <=> 5,10-Methenyltetrahydrofolate + NADPH (R01220, EC 1.5.1.5). Catalysed by methylenetetrahydrofolate dehydrogenase (NADP+) / methenyltetrahydrofolate cyclohydrolase: folD.
* 5,10-Methylenetetrahydrofolate <=> 5-Methyltetrahydrofolate. 5-Methyltetrahydrofolate + NAD+ <=> 5,10-Methylenetetrahydrofolate + NADH + H+ (R07168, EC 1.5.1.54). Catalysed by methylenetetrahydrofolate reductase (NADH): metF (LU297_01575).
* (2R)-3-Sulfolactate <=> 3-Sulfopyruvate. (2R)-3-Sulfolactate + NAD+ <=> 3-Sulfopyruvate + NADH + H+ (R07136, EC 1.1.1.37). Catalysed by malate dehydrogenase: LU297_07610.
* (S)-Malate <=> Pyruvate + CO2. (S)-Malate + NADP+ <=> Pyruvate + CO2 + NADPH + H+ (R00216, EC 1.1.1.40). Catalysed by malate dehydrogenase (oxaloacetate-decarboxylating)(NADP+): LU297_02860.
* Sulfite <=> Hydrogen sulfide. Hydrogen sulfide + 3 NADP+ + 3 H2O <=> Sulfite + 3 NADPH + 3 H+ (R00858, EC 1.8.1.2). Catalysed by sulfite reductase (NADPH) hemoprotein beta-component: LU297_08970.
* 3-(Methylthio)propanoyl-CoA <=> 3-(Methylthio)acryloyl-CoA. 3-(Methylthio)propanoyl-CoA + Acceptor <=> 3-(Methylthio)acryloyl-CoA + Reduced acceptor (R11130, EC 1.3.99.41). Catalysed by 3-(methylsulfanyl)propanoyl-CoA dehydrogenase: LU297_05500, LU297_07940.
* Acetaldehyde <=> Acetate. Acetaldehyde + NAD+ + H2O <=> Acetate + NADH + H+ (R00710, EC 1.2.1.3). Catalysed by aldehyde dehydrogenase (NAD+): LU297_02180.
* Acetaldehyde <=> Acetate. Acetaldehyde + NADP+ + H2O <=> Acetate + NADPH + H+ (R00711, EC 1.2.1.-). Catalysed by aldehyde dehydrogenase: LU297_05775.
* Glycolate <=> Glyoxylate. Glycolate + NAD+ <=> Glyoxylate + NADH + H+ (R00717, EC 1.1.1.29). Catalysed by glycerate dehydrogenase: LU297_06515.
* Succinate <=> Succinyl-CoA. Succinyl-CoA + Acetate <=> Acetyl-CoA + Succinate (R10343, EC 2.8.3.18). Catalysed by succinyl-CoA:acetate CoA-transferase: LU297_01695.
* Fumarate + Acetoacetate <=> 4-Fumarylacetoacetate. Acetoacetate + Fumarate <=> 4-Fumarylacetoacetate + H2O (R01364, EC 3.7.1.2). Catalysed by fumarylacetoacetate (FAA) hydrolase: LU297_09330.
* (S)-Malate <=> Glyoxylate. (S)-Malate + CoA <=> Acetyl-CoA + H2O + Glyoxylate (R00472, EC 2.3.3.9). Catalysed by malate synthase: LU297_06405.
* Pyruvate <=> Acetyl-CoA. Pyruvate + CoA + NAD+ <=> Acetyl-CoA + CO2 + NADH + H+ (R00209, EC 1.2.1.104). Catalysed by pyruvate dehydrogenase E1 component: aceE (LU297_08675); dihydrolipoyl dehydrogenase: lpdA (LU297_05790); pyruvate dehydrogenase E2 component (dihydrolipoyllysine-residue acetyltransferase): LU297_08680.
* Succinate semialdehyde <=> Succinate. Succinate semialdehyde + NAD+ + H2O <=> Succinate + NADH + H+ (R00713, EC 1.2.1.16). Catalysed by succinate-semialdehyde dehydrogenase / glutarate-semialdehyde dehydrogenase: LU297_03295.
* Succinate semialdehyde <=> Succinate. Succinate semialdehyde + NADP+ + H2O <=> Succinate + NADPH + H+ (R00714, EC 1.2.1.16, 1.2.1.79). Catalysed by succinate-semialdehyde dehydrogenase / glutarate-semialdehyde dehydrogenase: LU297_03295.
* Oxaloacetate <=> Phosphoenolpyruvate. GTP + Oxaloacetate <=> GDP + Phosphoenolpyruvate + CO2 (R00431, EC 4.1.1.32). Catalysed by phosphoenolpyruvate carboxykinase (GTP): LU297_00700.
* Oxaloacetate <=> Phosphoenolpyruvate. ITP + Oxaloacetate <=> IDP + Phosphoenolpyruvate + CO2 (R00726, EC 4.1.1.32). Catalysed by phosphoenolpyruvate carboxykinase (GTP): LU297_00700.
* 2-Oxoglutarate <=> Succinyl-CoA. 2-Oxoglutarate + CoA + NAD+ <=> Succinyl-CoA + CO2 + NADH + H+ (R08549, EC 1.2.1.105). Catalysed by 2-oxoglutarate dehydrogenase E1 component: LU297_05780; dihydrolipoyl dehydrogenase: lpdA; 2-oxoglutarate dehydrogenase E2 component (dihydrolipoamide succinyltransferase): odhB (LU297_05785).
* L-Glutamate <=> L-Glutamyl-tRNA(Glu). tRNA(Glu) + L-Glutamate + ATP <=> L-Glutamyl-tRNA(Glu) + Diphosphate + AMP (R05578, EC 6.1.1.17). Catalysed by glutamyl-tRNA synthetase: gltX (LU297_03950).
* L-Glutamyl-tRNA(Glu) <=> (S)-4-Amino-5-oxopentanoate. L-Glutamyl-tRNA(Glu) + NADPH + H+ <=> (S)-4-Amino-5-oxopentanoate + tRNA(Glu) + NADP+ (R04109, EC 1.2.1.70). Catalysed by glutamyl-tRNA reductase: hemA (LU297_06210).
* (S)-4-Amino-5-oxopentanoate <=> 5-Aminolevulinate. 5-Aminolevulinate <=> (S)-4-Amino-5-oxopentanoate (R02272, EC 5.4.3.8). Catalysed by glutamate-1-semialdehyde 2,1-aminomutase: hemL (LU297_03695).
* 5-Aminolevulinate <=> Porphobilinogen. 2 5-Aminolevulinate <=> Porphobilinogen + 2 H2O (R00036, EC 4.2.1.24). Catalysed by porphobilinogen synthase: hemB (LU297_02855).
* Porphobilinogen <=> Hydroxymethylbilane. 4 Porphobilinogen + H2O <=> Hydroxymethylbilane + 4 Ammonia (R00084, EC 2.5.1.61). Catalysed by hydroxymethylbilane synthase: hemC (LU297_04800).
* Hydroxymethylbilane <=> Uroporphyrinogen III. Hydroxymethylbilane <=> Uroporphyrinogen III + H2O (R03165, EC 4.2.1.75). Catalysed by uroporphyrinogen-III synthase: LU297_04805.
* Uroporphyrinogen III <=> Precorrin 2. 2 S-Adenosyl-L-methionine + Uroporphyrinogen III <=> 2 S-Adenosyl-L-homocysteine + Precorrin 2 (R03194, EC 2.1.1.107). Catalysed by uroporphyrin-III C-methyltransferase / precorrin-2 dehydrogenase / sirohydrochlorin ferrochelatase: cysG (LU297_08980).
* Precorrin 2 <=> Sirohydrochlorin. Precorrin 2 + NAD+ <=> Sirohydrochlorin + NADH + H+ (R03947, EC 1.3.1.76). Catalysed by uroporphyrin-III C-methyltransferase / precorrin-2 dehydrogenase / sirohydrochlorin ferrochelatase: cysG.
* Isocitrate <=> Glyoxylate. Isocitrate <=> Succinate + Glyoxylate (R00479, EC 4.1.3.1). Catalysed by isocitrate/methylisocitrate lyase: LU297_06400.
* 3-Phospho-D-glycerate <=> 3-Phosphonooxypyruvate. 3-Phospho-D-glycerate + NAD+ <=> 3-Phosphonooxypyruvate + NADH + H+ (R01513, EC 1.1.1.95). Catalysed by D-3-phosphoglycerate dehydrogenase / 2-oxoglutarate reductase: serA (LU297_06345).
* D-Ribose 5-phosphate <=> 5-Phospho-alpha-D-ribose 1-diphosphate. ATP + D-Ribose 5-phosphate <=> AMP + 5-Phospho-alpha-D-ribose 1-diphosphate (R01049, EC 2.7.6.1). Catalysed by ribose-phosphate pyrophosphokinase: LU297_06180.
* L-Serine <=> O-Acetyl-L-serine. L-Serine + Acetyl-CoA <=> O-Acetyl-L-serine + CoA (R00586, EC 2.3.1.30). Catalysed by serine O-acetyltransferase: cysE (LU297_00620).
* Hydrogen sulfide + O-Acetyl-L-serine <=> Acetate + L-Cysteine. O-Acetyl-L-serine + Hydrogen sulfide <=> L-Cysteine + Acetate (R00897, EC 2.5.1.47). Catalysed by cysteine synthase: cysK (LU297_05210).
* L-Serine <=> 5,10-Methylenetetrahydromethanopterin. L-Serine + 5,6,7,8-Tetrahydromethanopterin <=> 5,10-Methylenetetrahydromethanopterin + Glycine + H2O (R09099, EC 2.1.2.1). Catalysed by glycine hydroxymethyltransferase: LU297_06390.
* 2-Phospho-D-glycerate <=> 3-Phospho-D-glycerate (R01518, EC 5.4.2.11, 5.4.2.12). Catalysed by 2,3-bisphosphoglycerate-dependent phosphoglycerate mutase: LU297_08595; 2,3-bisphosphoglycerate-independent phosphoglycerate mutase: gpmI (LU297_00720).
* alpha-D-Glucose 6-phosphate <=> beta-D-Fructose 6-phosphate (R02740, EC 5.3.1.9). Catalysed by glucose-6-phosphate isomerase: pgi.
* 4-Maleylacetoacetate <=> 4-Fumarylacetoacetate (R03181, EC 5.2.1.2). Catalysed by maleylacetoacetate isomerase: maiA (LU297_09340).
* S-(Hydroxymethyl)glutathione <=> S-Formylglutathione. S-(Hydroxymethyl)glutathione + NAD+ <=> S-Formylglutathione + NADH + H+ (R06983, EC 1.1.1.284). Catalysed by S-(hydroxymethyl)glutathione dehydrogenase / alcohol dehydrogenase: LU297_07250.
* S-Formylglutathione <=> Formate. S-Formylglutathione + H2O <=> Formate + Glutathione (R00527, EC 3.1.2.12). Catalysed by S-formylglutathione hydrolase: fghA (LU297_07260).
* L-Aspartate 4-semialdehyde <=> (2S,4S)-4-Hydroxy-2,3,4,5-tetrahydrodipicolinate. L-Aspartate 4-semialdehyde + Pyruvate <=> (2S,4S)-4-Hydroxy-2,3,4,5-tetrahydrodipicolinate + H2O (R10147, EC 4.3.3.7). Catalysed by 4-hydroxy-tetrahydrodipicolinate synthase: dapA (LU297_05535).
* L-2,4-Diaminobutanoate <=> 1,3-Diaminopropane. L-2,4-Diaminobutanoate <=> 1,3-Diaminopropane + CO2 (R07650, EC 4.1.1.86). Catalysed by L-2,4-diaminobutyrate decarboxylase: LU297_07015.
* 3-Hydroxypimeloyl-CoA <=> 3-Oxopimeloyl-CoA. 3-Hydroxypimeloyl-CoA + NAD+ <=> 3-Oxopimeloyl-CoA + NADH + H+ (R05305, EC 1.1.1.35). Catalysed by 3-hydroxyacyl-CoA dehydrogenase / enoyl-CoA hydratase / 3-hydroxybutyryl-CoA epimerase / enoyl-CoA isomerase: fadB.
* 3-Oxopimeloyl-CoA <=> Glutaryl-CoA. 3-Oxopimeloyl-CoA + CoA <=> Glutaryl-CoA + Acetyl-CoA (R05586, EC 2.3.1.16). Catalysed by acetyl-CoA acyltransferase: fadA.
* Ammonia <=> L-Glutamine. ATP + L-Glutamate + Ammonia <=> ADP + Orthophosphate + L-Glutamine (R00253, EC 6.3.1.2). Catalysed by glutamine synthetase: glnA (LU297_00885).
* O-Succinyl-L-homoserine + Hydrogen sulfide <=> L-Homocysteine + Succinate (R01288, EC 2.5.1.-). Catalysed by O-succinylhomoserine sulfhydrylase: LU297_00360.
* Thiosulfate <=> Sulfite. Thiosulfate + Cyanide ion <=> Sulfite + Thiocyanate (R01931, EC 2.8.1.1). Catalysed by thiosulfate sulfurtransferase: LU297_07720.
* D-Glucose 1-phosphate <=> UDP-glucose. UTP + D-Glucose 1-phosphate <=> Diphosphate + UDP-glucose (R00289, EC 2.7.7.9). Catalysed by UTP--glucose-1-phosphate uridylyltransferase: LU297_05675.
* UDP-glucose <=> UDP-glucuronate. UDP-glucose + H2O + 2 NAD+ <=> UDP-glucuronate + 2 NADH + 2 H+ (R00286, EC 1.1.1.22). Catalysed by UDPglucose 6-dehydrogenase: LU297_05685.
* O-Phospho-L-serine <=> L-Serine. O-Phospho-L-serine + H2O <=> L-Serine + Orthophosphate (R00582, EC 3.1.3.3). Catalysed by phosphoserine phosphatase: serB (LU297_03080).
* Ethanol <=> Acetaldehyde. Ethanol + NAD+ <=> Acetaldehyde + NADH + H+ (R00754, EC 1.1.1.1). Catalysed by S-(hydroxymethyl)glutathione dehydrogenase / alcohol dehydrogenase: LU297_07250.
* D-Fructose 1-phosphate <=> Glycerone phosphate. D-Fructose 1-phosphate <=> Glycerone phosphate + D-Glyceraldehyde (R02568, EC 4.1.2.13). Catalysed by fructose-bisphosphate aldolase, class II: fba.
* Pyridoxamine <=> Pyridoxal. Pyridoxamine + H2O + Oxygen <=> Pyridoxal + Ammonia + Hydrogen peroxide (R01710, EC 1.4.3.5). Catalysed by pyridoxamine 5'-phosphate oxidase: pdxH (LU297_08295).
* Pyridoxine <=> Pyridoxal. Pyridoxine + Oxygen <=> Pyridoxal + Hydrogen peroxide (R01711, EC 1.4.3.5). Catalysed by pyridoxamine 5'-phosphate oxidase: pdxH.
* L-Homoserine <=> O-Phospho-L-homoserine. ATP + L-Homoserine <=> ADP + O-Phospho-L-homoserine (R01771, EC 2.7.1.39). Catalysed by homoserine kinase type II: LU297_04005.
* O-Phospho-L-homoserine <=> L-Threonine. O-Phospho-L-homoserine + H2O <=> L-Threonine + Orthophosphate (R01466, EC 4.2.3.1). Catalysed by threonine synthase: thrC (LU297_04990).
* L-Threonine <=> Glycine. L-Threonine <=> Glycine + Acetaldehyde (R00751, EC 4.1.2.48). Catalysed by threonine aldolase: LU297_07095.
* L-Homoserine <=> L-Aspartate 4-semialdehyde. L-Homoserine + NAD+ <=> L-Aspartate 4-semialdehyde + NADH + H+ (R01773, EC 1.1.1.3). Catalysed by homoserine dehydrogenase: LU297_07220.
* L-Homoserine <=> L-Aspartate 4-semialdehyde. L-Homoserine + NADP+ <=> L-Aspartate 4-semialdehyde + NADPH + H+ (R01775, EC 1.1.1.3). Catalysed by homoserine dehydrogenase: LU297_07220.
* L-Homoserine <=> O-Succinyl-L-homoserine. Succinyl-CoA + L-Homoserine <=> CoA + O-Succinyl-L-homoserine (R01777, EC 2.3.1.46). Catalysed by homoserine O-acetyltransferase/O-succinyltransferase: LU297_07390.
* N-Succinyl-LL-2,6-diaminoheptanedioate <=> LL-2,6-Diaminoheptanedioate. N-Succinyl-LL-2,6-diaminoheptanedioate + H2O <=> Succinate + LL-2,6-Diaminoheptanedioate (R02734, EC 3.5.1.18). Catalysed by succinyl-diaminopimelate desuccinylase: dapE (LU297_06790).
* LL-2,6-Diaminoheptanedioate <=> meso-2,6-Diaminoheptanedioate (R02735, EC 5.1.1.7). Catalysed by diaminopimelate epimerase: dapF (LU297_03170).
* meso-2,6-Diaminoheptanedioate <=> L-Lysine. meso-2,6-Diaminoheptanedioate <=> L-Lysine + CO2 (R00451, EC 4.1.1.20). Catalysed by diaminopimelate decarboxylase: lysA (LU297_03165).
* D-Fructose <=> D-Fructose 1-phosphate. Protein N(pi)-phospho-L-histidine + D-Fructose <=> Protein histidine + D-Fructose 1-phosphate (R03232, EC 2.7.1.202). Catalysed by fructose PTS system EIIBC or EIIC component: LU297_08440.
* 7-Methyl-3-oxo-6-octenoyl-CoA <=> 5-Methylhex-4-enoyl-CoA + Acetyl-CoA. 7-Methyl-3-oxo-6-octenoyl-CoA + CoA <=> 5-Methylhex-4-enoyl-CoA + Acetyl-CoA (R08091, EC 2.3.1.16). Catalysed by acetyl-CoA acyltransferase: fadA.
* (2E)-5-Methylhexa-2,4-dienoyl-CoA <=> 3-Hydroxy-5-methylhex-4-enoyl-CoA. (2E)-5-Methylhexa-2,4-dienoyl-CoA + H2O <=> 3-Hydroxy-5-methylhex-4-enoyl-CoA (R08093, EC 4.2.1.17). Catalysed by 3-hydroxyacyl-CoA dehydrogenase / enoyl-CoA hydratase / 3-hydroxybutyryl-CoA epimerase / enoyl-CoA isomerase: fadB.
* 3-Hydroxy-5-methylhex-4-enoyl-CoA <=> 5-Methyl-3-oxo-4-hexenoyl-CoA. 3-Hydroxy-5-methylhex-4-enoyl-CoA + NAD+ <=> 5-Methyl-3-oxo-4-hexenoyl-CoA + NADH + H+ (R08094, EC 1.1.1.35). Catalysed by 3-hydroxyacyl-CoA dehydrogenase / enoyl-CoA hydratase / 3-hydroxybutyryl-CoA epimerase / enoyl-CoA isomerase: fadB.
* 5-Methyl-3-oxo-4-hexenoyl-CoA <=> 3-Methylcrotonyl-CoA. 5-Methyl-3-oxo-4-hexenoyl-CoA + CoA <=> 3-Methylcrotonyl-CoA + Acetyl-CoA (R08095, EC 2.3.1.16). Catalysed by acetyl-CoA acyltransferase: fadA.
* O-Phospho-L-serine <=> 3-Phosphonooxypyruvate. O-Phospho-L-serine + 2-Oxoglutarate <=> 3-Phosphonooxypyruvate + L-Glutamate (R04173, EC 2.6.1.52). Catalysed by phosphoserine aminotransferase: serC (LU297_00155).
* 2,3,4,5-Tetrahydrodipicolinate <=> (2S,4S)-4-Hydroxy-2,3,4,5-tetrahydrodipicolinate. 2,3,4,5-Tetrahydrodipicolinate + NAD+ + H2O <=> (2S,4S)-4-Hydroxy-2,3,4,5-tetrahydrodipicolinate + NADH + H+ (R04198, EC 1.17.1.8). Catalysed by 4-hydroxy-tetrahydrodipicolinate reductase: dapB (LU297_04700).
* 2,3,4,5-Tetrahydrodipicolinate <=> (2S,4S)-4-Hydroxy-2,3,4,5-tetrahydrodipicolinate. 2,3,4,5-Tetrahydrodipicolinate + NADP+ + H2O <=> (2S,4S)-4-Hydroxy-2,3,4,5-tetrahydrodipicolinate + NADPH + H+ (R04199, EC 1.17.1.8). Catalysed by 4-hydroxy-tetrahydrodipicolinate reductase: dapB.
* 2,3,4,5-Tetrahydrodipicolinate <=> N-Succinyl-2-L-amino-6-oxoheptanedioate. Succinyl-CoA + 2,3,4,5-Tetrahydrodipicolinate + H2O <=> CoA + N-Succinyl-2-L-amino-6-oxoheptanedioate (R04365, EC 2.3.1.117). Catalysed by 2,3,4,5-tetrahydropyridine-2,6-dicarboxylate N-succinyltransferase: dapD (LU297_07160).
* Chloroacetaldehyde <=> Chloroacetic acid. Chloroacetaldehyde + NAD+ + H2O <=> Chloroacetic acid + NADH + H+ (R05286, EC 1.2.1.3). Catalysed by aldehyde dehydrogenase (NAD+): LU297_02180.
* trans-3-Chloro-2-propene-1-ol <=> trans-3-Chloroallyl aldehyde. trans-3-Chloro-2-propene-1-ol + NAD+ <=> trans-3-Chloroallyl aldehyde + NADH + H+ (R05233, EC 1.1.1.1). Catalysed by S-(hydroxymethyl)glutathione dehydrogenase / alcohol dehydrogenase: LU297_07250.
* trans-3-Chloroallyl aldehyde <=> trans-3-Chloroacrylic acid. trans-3-Chloroallyl aldehyde + H2O <=> trans-3-Chloroacrylic acid + 2 H+ (R05237, EC 1.2.1.3). Catalysed by aldehyde dehydrogenase (NAD+): LU297_02180.
* cis-3-Chloro-2-propene-1-ol <=> cis-3-Chloroallyl aldehyde. cis-3-Chloro-2-propene-1-ol + NAD+ <=> cis-3-Chloroallyl aldehyde + NADH + H+ (R05234, EC 1.1.1.1). Catalysed by S-(hydroxymethyl)glutathione dehydrogenase / alcohol dehydrogenase: LU297_07250.
* cis-3-Chloroallyl aldehyde <=> cis-3-Chloroacrylic acid. cis-3-Chloroallyl aldehyde + H2O <=> cis-3-Chloroacrylic acid + 2 H+ (R05238, EC 1.2.1.3). Catalysed by aldehyde dehydrogenase (NAD+): LU297_02180.
* Benzoylacetyl-CoA <=> Benzoyl-CoA. Benzoylacetyl-CoA + CoA <=> Benzoyl-CoA + Acetyl-CoA (R05506, EC 2.3.1.16). Catalysed by acetyl-CoA acyltransferase: fadA.
* 1-Hydroxymethylnaphthalene <=> 1-Naphthaldehyde. 1-Hydroxymethylnaphthalene + NAD+ <=> 1-Naphthaldehyde + NADH + H+ (R06917, EC 1.1.1.1). Catalysed by S-(hydroxymethyl)glutathione dehydrogenase / alcohol dehydrogenase: LU297_07250.
* (2-Naphthyl)methanol <=> 2-Naphthaldehyde. (2-Naphthyl)methanol + NAD+ <=> 2-Naphthaldehyde + NADH + H+ (R06927, EC 1.1.1.1). Catalysed by S-(hydroxymethyl)glutathione dehydrogenase / alcohol dehydrogenase: LU297_07250.
* 3,24-Dioxocholest-4-en-26-oyl-CoA <=> 3-Oxochol-4-en-24-oyl-CoA. 3,24-Dioxocholest-4-en-26-oyl-CoA + CoA <=> 3-Oxochol-4-en-24-oyl-CoA + Propanoyl-CoA (R13467, EC 2.3.1.16). Catalysed by acetyl-CoA acyltransferase: fadA.
* 3,22-Dioxochol-4-en-24-oyl-CoA <=> 3-Oxopregnene-20-carboxyl-CoA. 3,22-Dioxochol-4-en-24-oyl-CoA + CoA <=> 3-Oxopregnene-20-carboxyl-CoA + Acetyl-CoA (R13471, EC 2.3.1.16). Catalysed by acetyl-CoA acyltransferase: fadA.
* 3-[(3aS,4S,5R,7aS)-5-Hydroxy-7a-methyl-1-oxooctahydro-1H-inden-4-yl]-3-oxopropanoyl-CoA <=> (3aS,4S,5R,7aS)-5-Hydroxy-7a-methyl-1-oxooctahydro-1H-indene-4-carboxyl-CoA + Acetyl-CoA. 3-[(3aS,4S,5R,7aS)-5-Hydroxy-7a-methyl-1-oxooctahydro-1H-inden-4-yl]-3-oxopropanoyl-CoA + CoA <=> (3aS,4S,5R,7aS)-5-Hydroxy-7a-methyl-1-oxooctahydro-1H-indene-4-carboxyl-CoA + Acetyl-CoA (R13479, EC 2.3.1.16). Catalysed by acetyl-CoA acyltransferase: fadA.
* 9-Carboxy-6-methyl-3,7-dioxononanoyl-CoA <=> 7-Carboxy-4-methyl-5-oxoheptanoyl-CoA. 9-Carboxy-6-methyl-3,7-dioxononanoyl-CoA + CoA <=> 7-Carboxy-4-methyl-5-oxoheptanoyl-CoA + Acetyl-CoA (R13483, EC 2.3.1.16). Catalysed by acetyl-CoA acyltransferase: fadA.

Other genes on the map:
* fdx (LU297_07820): ISC system 2Fe-2S type ferredoxin [K04755]

Related pathways:
* Glycolysis / Gluconeogenesis; Citrate cycle (TCA cycle); Pentose phosphate pathway; Fructose and mannose metabolism; Ascorbate and aldarate metabolism; Purine metabolism; Glycine, serine and threonine metabolism; Lysine biosynthesis; Lysine degradation; Tyrosine metabolism; Phenylalanine metabolism; Benzoate degradation; Inositol phosphate metabolism; Pyruvate metabolism; Chloroalkane and chloroalkene degradation; Naphthalene degradation; Glyoxylate and dicarboxylate metabolism; Styrene degradation; Methane metabolism; Carbon fixation by Calvin cycle; Other carbon fixation pathways; Vitamin B6 metabolism; Nicotinate and nicotinamide metabolism; Pinene, camphor and geraniol degradation; Nitrogen metabolism; Sulfur metabolism; Caprolactam degradation
